Porphyrin and chlorophyll metabolism in Nocardia higoensis NBRC 100133
Subsystem of 1206730.4 (emmamglass/ProbioticsAndWomensHealth), a genome-scale metabolic model of Nocardia higoensis NBRC 100133. It holds 51 reactions and 69 genes.
The model file names no subsystems; reactions are grouped by the subsystem or pathway that their identifiers have in BiGG, VMH, KEGG or MetaCyc, so a group may be only a fragment of its pathway.
Identifiers like nfa:NFA_17000 are KEGG genes, often of other species, which seem to stand in for this genome's matching genes.

- Nicotinate ribonucleotide + Dimethylbenzimidazole ⇌ Niacin + alpha-Ribazole 5'-phosphate + H+ in the cytosol. CobT (EC 2.4.2.21), encoded by nfa:NFA_17000 or llu:AKJ09_08876 or bpl:BURPS1106A_1037 or rain:Rai3103_09880 or sals:SLNWT_6376 or bpsa:BBU_1201.
- H2O + alpha-Ribazole 5'-phosphate → alpha-Ribazole + Phosphate in the cytosol. alpha-ribazole 5-phosphate phosphatase (EC 3.1.3.73), encoded by nfa:NFA_16400.
- alpha-Ribazole + Adenosylcobinamide-GDP ⇌ Calomide + H+ + GMP in the cytosol. Cobs (EC 2.7.8.26), encoded by nfa:NFA_16990.
- Cbl + ATP ⇌ Calomide + Triphosphate in the cytosol. Atp:Cob(I)Alamin Co-Beta-Adenosyltransferase (EC 2.5.1.17), encoded by nfr:ERS450000_03043 or nfa:NFA_40820.
- Cobinamide + ATP ⇌ Triphosphate + Adenosyl cobinamide in the cytosol. ATP:cobinamide Cobeta-adenosyltransferase (EC 2.5.1.17), encoded by nfr:ERS450000_03043 or nfa:NFA_40820.
- Cob(I)yrinate diamide + ATP ⇌ Adenosyl cobyrinate diamide + Triphosphate in the cytosol. ATP:cob(I)yrinic acid-a,c-diamide Cobeta-adenosyltransferase (EC 2.5.1.17), encoded by nfr:ERS450000_03043 or nfa:NFA_40820.
- Adenosyl cobyrinate diamide + 4 H2O + 4 ATP + 4 L-Glutamine ⇌ Adenosylcobyric acid + 4 ADP + 4 Phosphate + 4 L-Glutamate + 4 H+ in the cytosol. adenosylcobyric acid synthase (glutamine-hydrolysing) (EC 6.3.5.10), encoded by aey:CDG81_07335 or nfr:ERS450000_05825.
- 2 H2O + 2 ATP + 2 L-Glutamine + Cobyrinate ⇌ Cob(II)yrinate diamide + 2 ADP + 2 Phosphate + 2 L-Glutamate + 2 H+ in the cytosol. Cobyrinate:L-Glutamine Amido-Ligase (Adp-Forming) (EC 6.3.5.11), encoded by nfa:NFA_40810.
- 2 H2O + 2 ATP + 2 L-Glutamine + Hydrogenobyrinate ⇌ Hydrogenobyrinate diamide + 2 ADP + 2 Phosphate + 2 L-Glutamate + 2 H+ in the cytosol. rxn06887 (EC 6.3.5.9), encoded by nfa:NFA_40810.
- H2O + ATP + Co2+ + Hydrogenobyrinate diamide ⇌ ADP + Phosphate + 5 H+ + Cob(II)yrinate diamide in the cytosol. Hydrogenobyrinic-Acid-A,C-Diamide:Cobalt Cobalt-Ligase (Adp-Forming) (EC 6.6.1.2), encoded by nfr:ERS450000_00935.
- (R)-1-Aminopropan-2-yl phosphate + Adenosylcobyric acid + ATP ⇌ Adenosyl cobinamide phosphate + ADP + Phosphate + H+ in the cytosol. Adenosylcobinamide-Phosphate Synthase (EC 6.3.1.10), encoded by nfa:NFA_16270.
- GTP + Adenosyl cobinamide ⇌ GDP + H+ + Adenosyl cobinamide phosphate in the cytosol. rxn04413 (EC 2.7.1.156), encoded by rby:CEJ39_21070.
- GTP + Adenosyl cobinamide phosphate ⇌ Adenosylcobinamide-GDP + PPi in the cytosol. Adenosyl cobinamide phosphate guanyltransferase (EC 2.7.7.62), encoded by rby:CEJ39_21070.
- Adenosyl cobinamide + ATP ⇌ Adenosyl cobinamide phosphate + ADP + H+ in the cytosol. Adenosyl cobinamide kinase (EC 2.7.1.156), encoded by rby:CEJ39_21070.
- 1-Aminopropan-2-ol + ATP + Adenosylcobyric acid ⇌ Adenosyl cobinamide + ADP + Phosphate + H+ in the cytosol. adenosylcobyric acid:(R)-1-aminopropan-2-ol ligase (ADP-forming) (EC 6.3.1.10), encoded by nfa:NFA_16270.
- L-Glutamate1-semialdehyde ⇌ 5-Aminolevulinate in the cytosol. (S)-4-Amino-5-oxopentanoate 4,5-aminomutase (EC 5.4.3.8), encoded by nfa:NFA_51600 or nod:FOH10_11390 or kal:KALB_8419 or snr:SNOUR_37845 or ckp:ckrop_1905 or tpr:Tpau_0071 or nfa:NFA_14400.
- 2 5-Aminolevulinate → 2 H2O + H+ + Porphobilinogen in the cytosol. 5-Aminolevulinate hydro-lyase(adding 5-aminolevulinate and (EC 4.2.1.24), encoded by nfa:NFA_51660.
- 4 Porphobilinogen + H2O → 4 NH3 + Hydroxymethylbilane in the cytosol. (4-[2-carboxyethyl]-3-[carboxymethyl]pyrrol-2-yl)methyltransferase (hydrolysing) (EC 2.5.1.61, 4.3.1.8), encoded by nfr:ERS450000_04715.
- Hydroxymethylbilane ⇌ H2O + UroporphyrinogenIII in the cytosol. Hydroxymethylbilane hydro-lyase(cyclizing) (EC 4.2.1.75), encoded by ial:IALB_0540 or nfr:ERS450000_05374 or nfr:ERS450000_04716.
- UroporphyrinogenIII + 2 S-Adenosyl-L-methionine ⇌ 2 S-Adenosyl-homocysteine + H+ + Precorrin 2 in the cytosol. Uroporphyrinogen Methyltransferase (EC 2.1.1.107), encoded by nfa:NFA_40770 or acta:C1701_19620 or xce:Xcel_1626 or nfr:ERS450000_04716.
- Cobalt-precorrin 5B + S-Adenosyl-L-methionine ⇌ Cobalt-precorrin 6 + S-Adenosyl-homocysteine + H+ in the cytosol. S-Adenosyl-L-Methionine:Cobalt-Precorrin-5B (C1)-Methyltransferase (EC 2.1.1.195), encoded by pth:PTH_0951 or fpra:CG447_11805 or fpr:FP2_02770.
- Precorrin 3B + S-Adenosyl-L-methionine ⇌ Precorrin 4 + S-Adenosyl-homocysteine + 2 H+ in the cytosol. S-Adenosyl-L-methionine:precorrin-3B C17-methyltransferase (EC 2.1.1.131), encoded by nfa:NFA_31520.
- Cobalt-precorrin 3 + S-Adenosyl-L-methionine ⇌ Cobalt-precorrin 4 + S-Adenosyl-homocysteine + H+ in the cytosol. precorrin-3B C17-methyltransferase (EC 2.1.1.131), encoded by nfa:NFA_31520.
- S-Adenosyl-L-methionine + Precorrin 2 ⇌ Precorrin 3A + S-Adenosyl-homocysteine + H+ in the cytosol. S-Adenosyl-L-methionine:precorrin-4 C20-methyltransferase (EC 2.1.1.130), encoded by nfa:NFA_31520.
- S-Adenosyl-L-methionine + Cobalt-precorrin 2 ⇌ Cobalt-factor III + S-Adenosyl-homocysteine + H+ in the cytosol. S-adenosyl-L-methionine:cobalt-factor-II C20-methyltransferase (EC 2.1.1.151), encoded by nfa:NFA_31520.
- Precorrin 5 + H2O + S-Adenosyl-L-methionine ⇌ Precorrin 6A + S-Adenosyl-homocysteine + Acetate + 2 H+ in the cytosol. Precorrin 5 <=> Precorrin 6X (EC 2.1.1.152), encoded by nfr:ERS450000_04877 or mbry:B1812_16085.
- Precorrin 6B + 2 S-Adenosyl-L-methionine ⇌ Precorrin 8 + CO2 + 2 S-Adenosyl-homocysteine + 2 H+ in the cytosol. S-Adenosyl-L-Methionine:1-Precorrin-6Y C5,15-Methyltransferase (C-12-Decarboxylating) (EC 2.1.1.132), encoded by nfa:NFA_31560.
- S-Adenosyl-L-methionine + Precorrin 4 ⇌ Precorrin 5 + S-Adenosyl-homocysteine + H+ in the cytosol. S-adenosyl-L-methionine:precorrin-4 C11 methyltransferase (EC 2.1.1.133), encoded by nfr:ERS450000_04863.
- S-Adenosyl-L-methionine + Cobalt-precorrin 4 ⇌ Cobalt-precorrin 5 + S-Adenosyl-homocysteine in the cytosol. Precorrin-4 C11-Methyltransferase (EC 2.1.1.133), encoded by nfr:ERS450000_04863.
- H2O + Cobalt-precorrin 5 ⇌ H+ + Acetaldehyde + Cobalt-precorrin 5B in the cytosol. Cobalt-Precorrin5A Hydrolase (EC 3.7.1.12), encoded by nbr:O3I_030675.
- Precorrin 8 + 3 H+ ⇌ Hydrogenobyrinate in the cytosol. Precorrin 8X 11,12-methylmutase (EC 5.4.1.2, 5.4.99.61), encoded by nfa:NFA_31510 or ana:alr3162.
- NADP + Precorrin 6B ⇌ Precorrin 6A + NADPH + H+ in the cytosol. precorrin-6Y:NADP+ oxidoreductase (EC 1.3.1.54), encoded by nfa:NFA_31540.
- Precorrin 3A + NADH + O2 + 2 H+ ⇌ Precorrin 3B + H2O + NAD in the cytosol. precorrin-3A,NADH:oxygen oxidoreductase (20-hydroxylating) (EC 1.14.13.83), encoded by nfa:NFA_31400.
- NADPH + 2 H+ + Cobalt-precorrin 6 ⇌ Cobalt-precorrin 6B + NADP in the cytosol. precorrin-6A reductase (EC 1.3.1.54), encoded by nfa:NFA_31540.
- Precorrin 2 + NAD ⇌ NADH + 2 H+ + Sirohydrochlorin in the cytosol. S-Adenosyl-L-methionine:uroporphyrin-III C-methyltransferase (EC 1.3.1.76), encoded by nfa:NFA_40770 or acta:C1701_19620 or xce:Xcel_1626.
- Co2+ + Sirohydrochlorin ⇌ Cobalt-precorrin 2 + 2 H+ in the cytosol. Anaerobic Cobalt Chelatase (EC 4.99.1.3), encoded by kal:KALB_1452 or lgo:JCM16774_2166 or afo:Afer_0799 or snz:DC008_07510.
- Fe2+ + Sirohydrochlorin ⇌ Siroheme + 2 H+ in the cytosol. Sirohydrochlorin Ferrochelatase (EC 4.99.1.4), encoded by nfa:NFA_40770 or acta:C1701_19620 or xce:Xcel_1626.
- 4 H+ + UroporphyrinogenIII → 4 CO2 + CoproporphyrinogenIII in the cytosol. Uroporphyrinogen Iii Decarboxylase (EC 4.1.1.37), encoded by nfa:NFA_37380.
- CoproporphyrinogenIII + 2 S-Adenosyl-L-methionine ⇌ ProtoporphyrinogenIX + 2 CO2 + 2 L-Methionine + 2 5'-Deoxyadenosine in the cytosol. Coproporphyrinogen-Iii:S-Adenosyl-L-Methionine Oxidoreductase(Decarboxylating) (EC 1.3.98.3, 1.3.99.22), encoded by tro:trd_1436 or csr:Cspa_c34350.
- 3 O2 + 2 ProtoporphyrinogenIX ⇌ 6 H2O + 2 Protoporphyrin in the cytosol. Protoporphyrinogen Oxidase (Ppox) (EC 1.3.3.4), encoded by nfa:NFA_37370.
- Mg + Protoporphyrin + H2O + ATP ⇌ Mg-protoporphyrin IX + ADP + Phosphate + 3 H+ in the cytosol. Magnesium-protoporphyrin IX chelatase (EC 6.6.1.1), encoded by rcp:RCAP_rcc00677 or mka:MK0192 or paut:Pdca_14000 or nfr:ERS450000_05830 or nfa:NFA_44120 or nfa:NFA_40830 or pdx:Psed_1493 or mtuh:I917_06755.
- Protoporphyrin + Fe2+ ⇌ Heme + 2 H+ in the cytosol. FCLT (EC 4.99.1.1), encoded by nfr:ERS450000_00573 or acij:JS278_00702.
- Heme + Farnesyldiphosphate + H2O ⇌ hemeO + PPi + H+ in the cytosol. Heme O Biosynthesis (EC 2.5.1.-), encoded by nfr:ERS450000_00484.
- ProtoporphyrinogenIX + 3 mql7 ⇌ Protoporphyrin + 3 Menaquinol in the cytosol. protoporphyrinogen IX:menaquinone oxidoreductase (EC 1.3.5.3), encoded by nbr:O3I_018085.
- Cobalt-precorrin 8 ⇌ Cobyrinate + H+ in the cytosol. precorrin-8X methylmutase (EC 5.4.1.2, 5.4.99.60), encoded by nfa:NFA_31510 or ana:alr3162.
- Divinylprotochlorophyllide + NADPH + H+ ⇌ Divinyl chlorophyllide a + NADP in the cytosol. RXN-5285 (EC 1.3.1.33), encoded by cgc:Cyagr_2400 or riv:Riv7116_5568.
- Chlorophyllide + NADP ⇌ Protochlorophyllide + NADPH + H+ in the cytosol. Chlorophyllide-a:NADP+ 7,8-oxidoreductase (EC 1.3.1.33), encoded by cgc:Cyagr_2400 or riv:Riv7116_5568.
- Phytyl diphosphate + Chlorophyllide b + H+ ⇌ Chlorophyll b + PPi in the cytosol. RXN-7674 (EC 2.5.1.-, 2.5.1.62), encoded by cpc:Cpar_1271.
- H+ + Chlorophyllide + Phytyl diphosphate ⇌ Chlorophyll a + PPi in the cytosol. RXN1F-66 (EC 2.5.1.62), encoded by cpc:Cpar_1271.
- O2 + 4 H+ + 4 Fe2+ ⇌ 4 fe3 + 2 H2O in the cytosol. Ferroxidase, Iron Ii:Oxygen Oxidoreductase (EC 1.16.3.1), encoded by nfa:NFA_1280 or nfr:ERS450000_04114.
- UroporphyrinogenI + 4 H+ → CoproporphyrinogenI + 4 CO2 in the cytosol. RXN-10642 (EC 4.1.1.37), encoded by nfa:NFA_37380.